One subsystem of 626369.3 (emmamglass/ProbioticsAndWomensHealth), a genome-scale metabolic model of Granulicatella elegans ATCC 700633: 50 reactions and 33 genes.
The model file names no subsystems; reactions are grouped by the subsystem or pathway that their identifiers have in BiGG, VMH, KEGG or MetaCyc, so a group may be only a fragment of its pathway.
Identifiers like ljf:FI9785_1120 are KEGG genes, often of other species, which seem to stand in for this genome's matching genes.

reaction | equation | compartment | EC | gene rule | PMID
Cytidylate Kinase | CMP + ATP + H+ <-> ADP + CDP | cytosol | 2.7.4.14, 2.7.4.25 | ljf:FI9785_1120 | -
2'-Deoxycytidine diphosphate:oxidized-thioredoxin 2'-oxidoreductase | CDP + trdrd <-> dCDP + H2O + trdox | cytosol | 1.17.4.1 | adc:FOC79_06225 or mkr:MKOR_38700 or jpo:G7058_09485 or caw:Q783_05920 | -
Cytidylate Kinase | dCMP + ATP + H+ <-> ADP + dCDP | cytosol | 2.7.4.14, 2.7.4.25 | ljf:FI9785_1120 | -
dCTP:cytidine 5'-phosphotransferase | dCTP + Cytidine <-> CMP + H+ + dCDP | cytosol | 2.7.1.48 | jda:BW727_100495 | -
dCTP:uridine 5'-phosphotransferase | Uridine + dCTP <-> H+ + UMP + dCDP | cytosol | 2.7.1.48 | jda:BW727_100495 | -
Ump Kinase | UMP + ATP + H+ <-> ADP + UDP | cytosol | 2.7.4.14, 2.7.4.22, 2.7.4.4 | ljf:FI9785_1120 or cdj:BFC22_06695 | -
Rxnqt-4150 | H2O + UMP -> Uridine + Phosphate | cytosol | 3.1.3.5 | pdh:B9T62_01610 or bana:BARAN1_0251 | -
Cytidine Deaminase | H2O + H+ + Cytidine <-> NH3 + Uridine | cytosol | 3.5.4.5 | bse:Bsel_0392 | -
ITP:uridine 5'-phosphotransferase | ITP + Uridine <-> IDP + H+ + UMP | cytosol | 2.7.1.48 | jda:BW727_100495 | -
ITP:cytidine 5'-phosphotransferase | ITP + Cytidine <-> CMP + H+ + IDP | cytosol | 2.7.1.48 | jda:BW727_100495 | -
dUTP:uridine 5'-phosphotransferase | Uridine + dUTP <-> H+ + UMP + dUDP | cytosol | 2.7.1.48 | jda:BW727_100495 | -
dGTP:uridine 5'-phosphotransferase | dGTP + Uridine <-> H+ + UMP + dGDP | cytosol | 2.7.1.48 | jda:BW727_100495 | -
GTP:uridine 5'-phosphotransferase | GTP + Uridine <-> GDP + H+ + UMP | cytosol | 2.7.1.48 | jda:BW727_100495 | -
UTP:uridine 5'-phosphotransferase | UTP + Uridine <-> UDP + H+ + UMP | cytosol | 2.7.1.48 | jda:BW727_100495 | -
dTTP:uridine 5'-phosphotransferase | Uridine + TTP <-> H+ + UMP + dTDP | cytosol | 2.7.1.48 | jda:BW727_100495 | -
ATP:uridine 5'-phosphotransferase | ATP + Uridine <-> ADP + H+ + UMP | cytosol | 2.7.1.48 | jda:BW727_100495 | -
dATP:uridine 5'-phosphotransferase | dATP + Uridine <-> H+ + UMP + dADP | cytosol | 2.7.1.48 | jda:BW727_100495 | -
dATP:cytidine 5'-phosphotransferase | dATP + Cytidine <-> CMP + H+ + dADP | cytosol | 2.7.1.48 | jda:BW727_100495 | -
dTTP:cytidine 5'-phosphotransferase | TTP + Cytidine <-> dTDP + CMP + H+ | cytosol | 2.7.1.48 | jda:BW727_100495 | -
Thymidylate Kinase | ATP + H+ + dTMP <-> ADP + dTDP | cytosol | 2.7.4.12, 2.7.4.13, 2.7.4.9 | cdj:BFC22_12365 | -
dGTP:cytidine 5'-phosphotransferase | dGTP + Cytidine <-> CMP + H+ + dGDP | cytosol | 2.7.1.48 | jda:BW727_100495 | -
2'-Deoxyuridine 5'-diphosphate:oxidized-thioredoxin | trdrd + UDP <-> dUDP + trdox + H2O | cytosol | 1.17.4.1 | adc:FOC79_06225 or mkr:MKOR_38700 or jpo:G7058_09485 or caw:Q783_05920 | -
dUTP:cytidine 5'-phosphotransferase | dUTP + Cytidine <-> CMP + H+ + dUDP | cytosol | 2.7.1.48 | jda:BW727_100495 | -
ATP:dUMP phosphotransferase | ATP + H+ + dUMP <-> ADP + dUDP | cytosol | 2.7.4.4, 2.7.4.9 | cdj:BFC22_12365 | -
Thioredoxin Reductase (Nadph) | NADPH + H+ + trdox <-> NADP + trdrd | cytosol | 1.6.4.5, 1.8.1.9 | kan:IMCC3317_37380 or jep:BW721_06805 or rha:RHA1_ro08878 or ran:Riean_0106 | -
Uridine:Phosphate Alpha-D-Ribosyltransferase | Phosphate + Uridine <-> Uracil + Ribose 1-phosphate | cytosol | 2.4.2.2, 2.4.2.3 | phx:KGNDJEFE_02279 | -
deoxyuridine:orthophosphate 2-deoxy-D-ribosyltransferase | Phosphate + Deoxyuridine <-> Uracil + deoxyribose-1-phosphate | cytosol | 2.4.2.1, 2.4.2.23, 2.4.2.3 | jda:BW727_100699 or eav:EH197_22825 or phx:KGNDJEFE_02279 | -
UMP diphosphorylase | Uracil + PRPP -> PPi + H+ + UMP | cytosol | 2.4.2.9 | cml:BN424_786 or vcp:H9L18_08600 | -
5'-Nucleotidase (Dcmp) | H2O + dCMP -> Deoxycytidine + Phosphate | cytosol | 3.1.3.-, 3.1.3.5 | pdh:B9T62_01610 or bana:BARAN1_0251 | -
Deoxycytidine aminohydrolase | H2O + H+ + Deoxycytidine <-> NH3 + Deoxyuridine | cytosol | 3.5.4.14, 3.5.4.5 | bse:Bsel_0392 | -
ATP:deoxyuridine 5'-phosphotransferase | ATP + Deoxyuridine <-> ADP + H+ + dUMP | cytosol | 2.7.1.21 | cml:BN424_781 | -
5,10-Methylenetetrahydrofolate:dUMP C-methyltransferase | 5-10-Methylenetetrahydrofolate + dUMP -> dTMP + Dihydrofolate | cytosol | 2.1.1.45 | jar:G7057_10680 | -
5'-nucleotidase (dTMP) | H2O + dTMP -> Thymidine + Phosphate | cytosol | 3.1.3.35, 3.1.3.5 | pdh:B9T62_01610 or bana:BARAN1_0251 | -
ATP:thymidine 5'-phosphotransferase | Thymidine + ATP <-> dTMP + ADP + H+ | cytosol | 2.7.1.21 | cml:BN424_781 | -
5'-Nucleotidase (Dump) | H2O + dUMP -> Deoxyuridine + Phosphate | cytosol | 3.1.3.5 | pdh:B9T62_01610 or bana:BARAN1_0251 | -
Cytidine-5'-Monophosphate Phosphohydrolase | H2O + CMP -> Cytidine + Phosphate | cytosol | 3.1.3.5, 3.1.3.91 | pdh:B9T62_01610 or bana:BARAN1_0251 | -
UTP:cytidine 5'-phosphotransferase | UTP + Cytidine <-> UDP + CMP + H+ | cytosol | 2.7.1.48 | jda:BW727_100495 | -
ATP:cytidine 5'-phosphotransferase | ATP + Cytidine <-> ADP + CMP + H+ | cytosol | 2.7.1.-, 2.7.1.213, 2.7.1.48 | jda:BW727_100495 | -
GTP:cytidine 5'-phosphotransferase | GTP + Cytidine <-> GDP + CMP + H+ | cytosol | 2.7.1.-, 2.7.1.48 | jda:BW727_100495 | -
Dutp Pyrophosphatase | dUTP + H2O -> PPi + 2 H+ + dUMP | cytosol | 3.6.1.19, 3.6.1.23 | adc:FOC79_04200 or lgs:LEGAS_0681 or ntr:B0W44_04475 | -
CARBPSYN-RXN | H2O + 2 ATP + L-Glutamine + H2CO3 -> Carbamoylphosphate + 2 ADP + Phosphate + L-Glutamate + 2 H+ | cytosol | 6.3.5.5 | haxi:HAALTHF_04080n | -
ASPCARBTRANS-RXN | L-Aspartate + Carbamoylphosphate -> Phosphate + H+ + N-Carbamoyl-L-aspartate | cytosol | 2.1.3.2 | gha:NCTC10459_00569 | -
Dihydroorotase | N-Carbamoyl-L-aspartate + H+ <-> S-Dihydroorotate + H2O | cytosol | 3.5.2.3 | gmo:NCTC11323_01181 | -
(S)-Dihydroorotate:Nad+ Oxidoreductase | NAD + S-Dihydroorotate <-> NADH + H+ + Orotate | cytosol | 1.3.1.14, 1.3.3.2 | tpie:A7C91_01905 or gmo:NCTC11323_01176 | -
OPRT | PPi + H+ + Orotidylic acid <-> Orotate + PRPP | cytosol | 2.4.2.10 | gmo:NCTC11323_01174 | -
ODCase | Orotidylic acid + H+ -> CO2 + UMP | cytosol | 4.1.1.23 | gha:NCTC10459_00575 | -
2',3'-Cyclic UMP 3'-nucleotidohydrolase | 2',3'-Cyclic UMP + H2O <-> 3'-UMP + H+ | cytosol | 3.1.4.16 | efs:EFS1_2308 | -
3'-nucleotidase (3'-UMP) | H2O + 3'-UMP -> Phosphate + Uridine | cytosol | 3.1.3.6 | efs:EFS1_2308 | -
2',3'-Cyclic CMP 3'-nucleotidohydrolase | 2',3'-Cyclic CMP + H2O <-> 3'-CMP + H+ | cytosol | 3.1.4.16 | efs:EFS1_2308 | -
3'-nucleotidase (3'-cMP) | H2O + 3'-CMP -> Phosphate + Cytidine | cytosol | 3.1.3.6 | efs:EFS1_2308 | -

Subsystem: Pyrimidine metabolism